One subsystem of AGORA 1.03 Gemella sanguinis M325, a genome-scale metabolic model of Gemella sanguinis M325: 7 reactions and 3 genes.

- 5-hydroxy-L-tryptophan + H+ => CO2 + serotonin(1+) in the cytosol. 5-Hydroxy-L-Tryptophan Decarboxy-Lyase (EC 4.1.1.28), encoded by g.2335.peg.24.
- 5-hydroxykynurenine + H+ => 5-Hydroxykynurenamine + CO2 in the cytosol. 5-Hydroxykynurenamine Decarboxy-Lyase (EC 4.1.1.28), encoded by g.2335.peg.24.
- 2 Acetyl-CoA <=> Acetoacetyl-CoA + CoA in the cytosol. Acetyl Coenzyme A C-Acetyltransferase (EC 2.3.1.9), encoded by ((g.2335.peg.119)) or ((g.2335.peg.119)).
- C-(3-Indolyl)-glycerol 3-phosphate + L-serine => Glyceraldehyde 3-phosphate + H2O + L-tryptophan in the cytosol. tryptophan synthase (indoleglycerol phosphate) (EC 4.2.1.20), encoded by 562983.3.peg.484.
- H+ + L-tryptophan => CO2 + tryptaminium in the cytosol. L-Tryptophan Decarboxy-Lyase (EC 4.1.1.28), encoded by g.2335.peg.24.
- C-(3-Indolyl)-glycerol 3-phosphate => Glyceraldehyde 3-phosphate + Indole in the cytosol. tryptophan synthase (indoleglycerol phosphate) (EC 4.1.2.8, 4.2.1.20), encoded by 562983.3.peg.484.
- Indole + L-serine => H2O + L-tryptophan in the cytosol. tryptophan synthase (indole) (EC 4.2.1.122, 4.2.1.20), encoded by 562983.3.peg.484.

Genes: g.2335.peg.24, g.2335.peg.119, 562983.3.peg.484

Subsystem: Tryptophan metabolism